# D-Amino acid metabolism - Hymenobacter sp. BT18
KEGG pathway hrs00470
Organism: Hymenobacter sp. BT18 (Prokaryotes > Bacteria > Bacteroidota > Hymenobacter)
Derived from the reference map by orthology, which does not show that the pathway is active here.
Class: Metabolism > Metabolism of other amino acids

[Reactions]
  L-Alanine <=> D-Alanine (R00401, EC 5.1.1.1). Catalysed by Alr-MurF fusion protein: HER32_12720.
  D-Alanine => D-Alanyl-D-alanine. ATP + 2 D-Alanine <=> ADP + Orthophosphate + D-Alanyl-D-alanine (R01150, EC 6.3.2.4). Catalysed by D-alanine-D-alanine ligase: HER32_17625.
  L-Aspartate <=> D-Aspartate (R00491, EC 5.1.1.13). Catalysed by aspartate racemase: HER32_16550.
  D-Glutamine => D-Glutamate. D-Glutamine + H2O <=> D-Glutamate + Ammonia (R01579, EC 3.5.1.2). Catalysed by phosphoribosylformylglycinamidine synthase subunit PurQ / glutaminase: HER32_11745.
  D-Glutamate => UDP-N-acetylmuramoyl-L-alanyl-D-glutamate. ATP + UDP-N-acetylmuramoyl-L-alanine + D-Glutamate <=> ADP + Orthophosphate + UDP-N-acetylmuramoyl-L-alanyl-D-glutamate (R02783, EC 6.3.2.9). Catalysed by UDP-N-acetylmuramoylalanine--D-glutamate ligase: murD (HER32_17030).
  N-Acetyl-D-glutamate <=> N-Acetyl-L-glutamate (R13097, EC 5.1.1.25). Catalysed by L-Ala-D/L-Glu epimerase / N-acetyl-D-glutamate racemase: HER32_16190.
  L-Glutamate <=> D-Glutamate (R00260, EC 5.1.1.3). Catalysed by glutamate racemase: murI (HER32_03725).
  LL-2,6-Diaminoheptanedioate <=> meso-2,6-Diaminoheptanedioate (R02735, EC 5.1.1.7). Catalysed by diaminopimelate epimerase: HER32_07585.
  meso-2,6-Diaminoheptanedioate => L-Lysine. meso-2,6-Diaminoheptanedioate <=> L-Lysine + CO2 (R00451, EC 4.1.1.20). Catalysed by diaminopimelate decarboxylase: lysA (HER32_04145).
